AGORA 1.03 Collinsella tanakaei YIT 12063: Pyrimidine catabolism
Organism: Collinsella tanakaei YIT 12063
14 reactions and 9 genes.

1. Cytosine Deaminase, EC 3.5.4.1
   cytosine + H2O + H+ -> Ammonium + uracil  (cytosol)
   Genes: g.27481.CDS.2081

2. Pyrimidine-Nucleoside Phosphorylase (Uracil), EC 2.4.2.2, 2.4.2.3
   phosphate + Uridine <-> alpha-D-Ribose 1-phosphate + uracil  (cytosol)
   Genes: g.27481.CDS.1309

3. pyrimidine nucleoside phosphorylase cytosine
   cytosine + alpha-D-Ribose 1-phosphate <-> Cytidine + phosphate  (cytosol)
   Genes: g.27481.CDS.1309

4. Cytidine Deaminase, EC 3.5.4.5
   Cytidine + H2O + H+ -> Ammonium + Uridine  (cytosol)
   Genes: g.27481.CDS.1668 or g.27481.CDS.1635

5. dCTP aminohydrolase (dUMP-forming)
   dCTP + 2 H2O -> dUMP + Ammonium + Diphosphate  (cytosol)
   Genes: g.27481.CDS.1668

6. 5-Nucleotidase (dUMP), EC 3.1.3.5, 3.1.3.89
   dUMP + H2O -> Deoxyuridine + phosphate  (cytosol)
   Genes: g.27481.CDS.2077

7. DUTP Diphosphatase, EC 3.6.1.-, 3.6.1.23, 3.6.1.9
   dUTP + H2O -> dUMP + H+ + Diphosphate  (cytosol)
   Genes: (g.27481.CDS.49 or g.27481.CDS.337) or g.27481.CDS.1004

8. 5-Methylcytosine aminohydrolase
   5-Methylcytosine + H2O + H+ -> Ammonium + Thymine  (cytosol)
   Genes: g.27481.CDS.2081

9. 5-Nucleotidase (dCMP), EC 3.1.3.5, 3.1.3.89
   dCMP + H2O -> Deoxycytidine + phosphate  (cytosol)
   Genes: g.27481.CDS.2077

10. Deoxycytidine Deaminase, EC 3.5.4.5
   Deoxycytidine + H2O + H+ -> Deoxyuridine + Ammonium  (cytosol)
   Genes: g.27481.CDS.1668 or g.27481.CDS.1635

11. 5-Nucleotidase (CMP), EC 3.1.3.5, 3.1.3.91
   CMP + H2O -> Cytidine + phosphate  (cytosol)
   Genes: g.27481.CDS.2077

12. 5-Nucleotidase (dTMP), EC 3.1.3.35, 3.1.3.5, 3.1.3.89
   dTMP + H2O -> phosphate + Thymidine  (cytosol)
   Genes: g.27481.CDS.2077

13. P1,P4-Bis(5-nucleosyl)-tetraphosphate nucleotidohydrolase
   H2O + P1,P4-Bis(5-uridyl) tetraphosphate; UppppU <-> 2 H+ + UMP + UTP  (cytosol)
   Genes: g.27481.CDS.222

14. 5-Nucleotidase (UMP), EC 3.1.3.5
   H2O + UMP -> phosphate + Uridine  (cytosol)
   Genes: g.27481.CDS.2077